Path2Models BMID000000142445: Aminoacyl-tRNA biosynthesis
Organism: Candidatus Moranella endobia PCVAL
22 reactions and 23 genes.
The model assigns no subsystems; reactions are grouped by the KEGG pathway of their KEGG reaction, so a group may be only a fragment of its pathway. Arrows are two-way because the pipeline did not curate directions.

1. L-glutamate:tRNA(Glu) ligase (AMP-forming), EC 6.1.1.17, 6.1.1.24
   ATP + L-glutamate + tRNA(Glu) ⇌ diphosphate(3-) + AMP + L-glutamyl-tRNA(Glu)  (intracellular)
   Genes: MPC_176

2. L-Isoleucine:tRNA(Ile) ligase (AMP-forming), EC 6.1.1.5
   H(+) + diphosphate(3-) + AMP + L-isoleucyl-tRNA(Ile) ⇌ L-isoleucine zwitterion + ATP + tRNA(Ile)  (intracellular)
   Genes: MPC_392

3. L-Asparagine:tRNA(Asn) ligase (AMP-forming), EC 6.1.1.22
   H(+) + diphosphate(3-) + AMP + Asn-tRNA(Asn) ⇌ L-asparagine zwitterion + ATP + tRNA(Asn)  (intracellular)
   Genes: MPC_004

4. L-Histidine:tRNA(His) ligase (AMP-forming), EC 6.1.1.21
   H(+) + diphosphate(3-) + AMP + L-histidyl-tRNA(His) ⇌ L-histidine zwitterion + ATP + tRNA(His)  (intracellular)
   Genes: MPC_013

5. L-Phenylalanine:tRNA(Ala) ligase (AMP-forming), EC 6.1.1.20
   H(+) + diphosphate(3-) + AMP + L-phenylalanyl-tRNA(Phe) ⇌ ATP + tRNA(Phe) + L-phenylalanine  (intracellular)
   Genes: MPC_069 or MPC_070

6. L-Arginine:tRNA(Arg) ligase (AMP-forming), EC 6.1.1.19
   2 H(+) + diphosphate(3-) + AMP + Arg-tRNA(Arg) ⇌ ATP + L-argininium(1+) + tRNA(Arg)  (intracellular)
   Genes: MPC_127

7. L-Glutamine:tRNA(Gln) ligase (AMP-forming), EC 6.1.1.18
   H(+) + diphosphate(3-) + AMP + Gln-tRNA(Gln) ⇌ ATP + L-glutamine zwitterion + tRNA(Gln)  (intracellular)
   Genes: MPC_259

8. L-Cysteine:tRNA(Cys) ligase (AMP-forming), EC 6.1.1.16
   H(+) + ATP + L-cysteine zwitterion + tRNA(Cys) ⇌ diphosphate(3-) + AMP + L-cysteinyl-tRNA(Cys)  (intracellular)
   Genes: MPC_338

9. glycine:tRNA(Gly) ligase (AMP-forming), EC 6.1.1.14
   H(+) + diphosphate(3-) + AMP + glycyl-tRNA(Gly) ⇌ glycine + ATP + tRNA(Gly)  (intracellular)
   Genes: MPC_036 or MPC_037

10. L-Aspartate:tRNA(Asp) ligase (AMP-forming), EC 6.1.1.12, 6.1.1.23
   ATP + L-aspartate(1-) + tRNA(Asp) ⇌ diphosphate(3-) + AMP + L-aspartyl-tRNA(Asn)  (intracellular)
   Genes: MPC_437

11. L-Serine:tRNA(Ser) ligase (AMP-forming), EC 6.1.1.11
   H(+) + diphosphate(3-) + AMP + L-seryl-tRNA(Ser) ⇌ ATP + L-serine + tRNA(Ser)  (intracellular)
   Genes: MPC_387

12. L-serine:tRNASec ligase (AMP-forming), EC 6.1.1.11
   H(+) + ATP + L-serine + tRNA(Sec) ⇌ diphosphate(3-) + AMP + L-seryl-tRNA(Sec)  (intracellular)
   Genes: MPC_387

13. L-Methionine:tRNAMet ligase (AMP-forming), EC 6.1.1.10
   H(+) + diphosphate(3-) + AMP + Met-tRNA(Met) ⇌ ATP + L-methionine zwitterion + tRNA(Met)  (intracellular)
   Genes: MPC_186

14. L-Valine:tRNAVal ligase (AMP-forming), EC 6.1.1.9
   H(+) + diphosphate(3-) + AMP + L-valyl-tRNA(Val) ⇌ L-valine zwitterion + ATP + tRNA(Val)  (intracellular)
   Genes: MPC_287

15. L-Alanine:tRNA(Ala) ligase (AMP-forming), EC 6.1.1.7
   H(+) + diphosphate(3-) + AMP + Ala-tRNA(Ala) ⇌ ATP + L-alanine zwitterion + tRNA(Ala)  (intracellular)
   Genes: MPC_002

16. L-Lysine:tRNALys ligase (AMP-forming), EC 6.1.1.6
   H(+) + ATP + L-lysinium(1+) + MNXM95609 ⇌ diphosphate(3-) + AMP + L-lysyl-tRNA(Lys)  (intracellular)
   Genes: MPC_195

17. L-Leucine:tRNA(Leu) ligase (AMP-forming), EC 6.1.1.4
   H(+) + diphosphate(3-) + AMP + Leu-tRNA(Leu) ⇌ L-leucine zwitterion + ATP + tRNA(Leu)  (intracellular)
   Genes: MPC_446

18. L-Threonine:tRNA(Thr) ligase (AMP-forming), EC 6.1.1.3
   H(+) + diphosphate(3-) + AMP + L-threonyl-tRNA(Thr) ⇌ L-threonine zwitterion + ATP + tRNA(Thr)  (intracellular)
   Genes: MPC_074

19. L-Tryptophan -tRNA(Trp) ligase (AMP-forming), EC 6.1.1.2
   H(+) + diphosphate(3-) + AMP + L-tryptophyl-tRNA(Trp) ⇌ ATP + tRNA(Trp) + L-tryptophan zwitterion  (intracellular)
   Genes: MPC_358

20. L-Tyrosine:tRNA(Tyr) ligase (AMP-forming), EC 6.1.1.1
   H(+) + diphosphate(3-) + AMP + L-tyrosyl-tRNA(Tyr) ⇌ ATP + L-tyrosine zwitterion + tRNA(Tyr)  (intracellular)
   Genes: MPC_266

21. L-proline:tRNA(Pro) ligase (AMP-forming), EC 6.1.1.15
   H(+) + diphosphate(3-) + AMP + L-prolyl-tRNA(Pro) ⇌ L-proline + ATP + tRNA(Pro)  (intracellular)
   Genes: MPC_122

22. 10-Formyltetrahydrofolate:L-methionyl-tRNA N-formyltransferase, EC 2.1.2.9
   (6S)-5,6,7,8-tetrahydrofolate + N-formylmethionyl-tRNA(fMet) ⇌ 10-formyltetrahydrofolate(2-) + Met-tRNA(Met)  (intracellular)
   Genes: MPC_184

Genes: MPC_176, MPC_392, MPC_004, MPC_013, MPC_069, MPC_070, MPC_127, MPC_259, MPC_338, MPC_036, MPC_037, MPC_437, MPC_387, MPC_186, MPC_287, MPC_002, MPC_195, MPC_446, MPC_074, MPC_358, MPC_184, MPC_266, MPC_122